Peptidoglycan biosynthesis in Methylacidiphilum infernorum V4
Subsystem of KBase model GCF_000019665.1, a genome-scale metabolic model of Methylacidiphilum infernorum V4. It holds 7 reactions and 4 genes.
The model file names no subsystems; reactions are grouped by the subsystem or pathway that their identifiers have in BiGG, VMH, KEGG or MetaCyc, so a group may be only a fragment of its pathway.

1. Undecaprenyl-diphosphate phosphohydrolase (rxn03901_c0), EC 3.6.1.27
   H2O + Bactoprenyl diphosphate -> Phosphate + 2 H+ + Undecaprenylphosphate  (cytosol)
   Genes: MINF_RS03635

2. UDPMurAc(oyl-L-Ala-D-gamma-Glu-L-Lys-D-Ala-D-Ala):undecaprenyl-phosphate phospho-N-acetylmuramoyl-pentapeptide-transferase (rxn03903_c0), EC 2.7.8.13
   Undecaprenylphosphate + UDPMurAc(oyl-L-Ala-D-gamma-Glu-L-Lys-D-Ala-D-Ala) <-> UMP + MurAc(oyl-L-Ala-D-gamma-Glu-L-Lys-D-Ala-D-Ala)-diphospho- undecaprenol  (cytosol)
   Genes: MINF_RS06255

3. UDP-N-acetylmuramoyl-L-alanyl-gamma-D-glutamyl-meso-2,6-diaminopimeloyl-D-alanyl-D-alanine:undecaprenyl-phosphate phospho-N-acetylmuramoyl-pentapeptide-transferase (rxn03904_c0), EC 2.7.8.13
   Undecaprenylphosphate + UDP-N-acetylmuramoyl-L-alanyl-D-glutamyl-6-carboxy-L-lysyl-D-alanyl- D-alanine <-> UMP + Undecaprenyl-diphospho-N-acetylmuramoyl-L-alanyl-D-glutamyl-meso-2-6-diaminopimeloyl-D-alanyl-D-alanine  (cytosol)
   Genes: MINF_RS06255

4. UDP-N-acetyl-D-glucosamine:undecaprenyl-diphospho-N-acetylmuramoyl-L-alanyl-gamma-D-glutamyl-meso-2,6-diaminopimeloyl-D-alanyl-D-alanine 4-beta-N-acetylglucosaminlytransferase (rxn03408_c0), EC 2.4.1.227
   UDP-N-acetylglucosamine + Undecaprenyl-diphospho-N-acetylmuramoyl-L-alanyl-D-glutamyl-meso-2-6-diaminopimeloyl-D-alanyl-D-alanine <-> UDP + Undecaprenyl-diphospho-N-acetylmuramoyl--N-acetylglucosamine-L-ala-D-glu-meso-2-6-diaminopimeloyl-D-ala-D-ala  (cytosol)
   Genes: MINF_RS06240

5. Undecaprenyl-diphospho-N-acetylmuramoyl-(N-acetylglucosamine)- (rxn03409_c0), EC 6.3.1.2
   ATP + NH3 + Undecaprenyl-diphospho-N-acetylmuramoyl--N-acetylglucosamine-L-ala-D-glu-meso-2-6-diaminopimeloyl-D-ala-D-ala -> ADP + Phosphate + H+ + Undecaprenyl-diphospho-N-acetylmuramoyl-(N-acetylglucosamine)-L-alanyl-D-glutaminyl-meso-2,6-diaminopimeloyl-D-alanyl-D-alanine  (cytosol)
   Genes: MINF_RS05360

6. UDP-N-acetyl-D-glucosamine:N-acetyl-alpha-D-muramyl(oyl-L-Ala-gamma-D-Glu-L-Lys-D-Ala-D-Ala)-diphosphoundecaprenol 4-beta-N-acetylglucosaminlytransferase (rxn03933_c0), EC 2.4.1.227
   UDP-N-acetylglucosamine + MurAc(oyl-L-Ala-D-gamma-Glu-L-Lys-D-Ala-D-Ala)-diphospho- undecaprenol <-> UDP + Undecaprenyl-diphospho-N-acetylmuramoyl-(N-acetylglucosamine)-L-alanyl-gamma-D-glutamyl-L-lysyl-D-alanyl-D-alanine  (cytosol)
   Genes: MINF_RS06240

7. Undecaprenyl-diphospho-N-acetylmuramoyl-(N-acetylglucosamine)-L-alanyl-gamma-D-glutamyl-L-lysyl-D-alanyl-D-alanine:ammonia ligase (ADP-forming) (rxn03407_c0), EC 6.3.5.-
   ATP + NH3 + Undecaprenyl-diphospho-N-acetylmuramoyl-(N-acetylglucosamine)-L-alanyl-gamma-D-glutamyl-L-lysyl-D-alanyl-D-alanine -> ADP + Phosphate + H+ + Undecaprenyl-diphospho-N-acetylmuramoyl-(N-acetylglucosamine)-L-alanyl-D-isoglutaminyl-L-lysyl-D-alanyl-D-alanine  (cytosol)
   Genes: MINF_RS05360

Genes: MINF_RS06240, MINF_RS06255, MINF_RS05360, MINF_RS03635